bin_48 (msysbio/microbetag): Nucleotide Metabolism
Organism: an organism or community that the file does not name
7 reactions and 4 genes.
The model file names no subsystems; reactions are grouped by the subsystem or pathway that their identifiers have in BiGG, VMH, KEGG or MetaCyc, so a group may be only a fragment of its pathway.

reaction | equation | compartment | EC | gene rule | PMID
Adenylate kinase (Inorganic triphosphate) | AMP + Inorganic triphosphate ⇌ ADP + Diphosphate | cytosol | 2.7.4.3 | SCN18_26_2_15_R4_B_scaffold_77_13217_13801__ | -
Adenylate kinase (Inorganic triphosphate) | AMP + Inorganic triphosphate ⇌ ADP + Diphosphate | cytosol | - | SCN18_26_2_15_R4_B_scaffold_77_13217_13801__ | -
CMP deaminase | CMP + H2O + H+ → Ammonium + UMP | cytosol | 3.5.4.12 | SCN18_26_2_15_R4_B_scaffold_278_12520_13080__ | -
CTP synthase  NH3 | ATP + Ammonium + UTP → ADP + CTP + 2 H+ + Phosphate | cytosol | 6.3.4.2 | SCN18_26_2_15_R4_B_scaffold_93_137364_139250__ | -
Deoxyadenosine kinase | ATP + Deoxyadenosine → ADP + DAMP + H+ | cytosol | - | - | -
5-Methylcytosine aminohydrolase | 5-Methylcytosine + H2O + H+ → Ammonium + Thymine | cytosol | 3.5.4.1 | SCN18_26_2_15_R4_B_scaffold_14_65577_66080__ | -
Purine-nucleoside phosphorylase (Deoxyinosine) | Deoxyinosine + Phosphate ⇌ 2-Deoxy-D-ribose 1-phosphate + Hypoxanthine | cytosol | - | - | -